One subsystem of ecoli_k12_genome (kshitijtandon/fisabio-gapseq-workshop), a genome-scale metabolic model of an organism or community that the file does not name: 3 reactions and 2 genes.

- ATP + CoA + Acetate -> PPi + H+ + AMP + Acetyl-CoA in the cytosol. Acetate:CoA ligase (AMP-forming) (EC 6.2.1.1), encoded by NP_414869.1 or NP_418493.1.
- ATP + Acetate -> PPi + Acetyl adenylate in the cytosol. ATP:acetate adenylyltransferase (EC 6.2.1.1), encoded by NP_414869.1 or NP_418493.1.
- CoA + Acetyl adenylate -> H+ + AMP + Acetyl-CoA in the cytosol. acetyl adenylate:CoA acetyltransferase (EC 6.2.1.1), encoded by NP_414869.1 or NP_418493.1.

Genes: NP_414869.1, NP_418493.1

Subsystem: acetate conversion to acetyl-CoA